264.27 (emmamglass/Bacterial_Pathogens_GENRE_Database): Steroid biosynthesis
Organism: Francisella tularensis subsp. novicida
5 reactions and 1 gene.
The model file names no subsystems; reactions are grouped by the subsystem or pathway that their identifiers have in BiGG, VMH, KEGG or MetaCyc, so a group may be only a fragment of its pathway.
The model names genes by KEGG entries, such as hch:HCH_01597. These are probably homologs, not this organism's own genes.

1. 5alpha-cholest-7-en-3beta-ol, NAD(P)H:oxygen 5-oxidoreductase (rxn15679_c), EC 1.14.21.6
   Episterol + NADP <-> 5-Dehydroepisterol + NADPH + H+  (cytosol)
   Genes: hch:HCH_01597

2. R07491 (rxn33738_c), EC 1.14.21.6, 1.3.3.-
   Episterol <-> 2 H+ + 5-Dehydroepisterol  (cytosol)
   Genes: hch:HCH_01597

3. rxn07317 (rxn07317_c), EC 1.14.21.6
   delta7-Avenasterol <-> 5-Dehydroavenasterol + 2 H+  (cytosol)
   Genes: hch:HCH_01597

4. Delta7-Sterol-C5(6)-Desaturase (rxn35629_c), EC 1.14.21.6
   Lathosterol + NADPH + O2 + H+ -> Provitamin D3 + 2 H2O + NADP  (cytosol)
   Genes: hch:HCH_01597

5. (S)-2,3-Epoxysqualene mutase (cyclizing, cycloartenol-forming) (rxn02291_c), EC 5.4.99.8
   Squalene 2,3-oxide <-> Cycloartenol  (cytosol)